One subsystem of AGORA2 Arcobacter butzleri RM4018, a genome-scale metabolic model of Arcobacter butzleri RM4018, version 2.01: 13 reactions and 11 genes.

reaction | equation | compartment | EC | gene rule | PMID
ATP phosphoribosyltransferase | ATP + 5-Phospho-alpha-D-ribose 1-diphosphate -> Diphosphate + 1-(5-Phosphoribosyl)-ATP | cytosol | 2.4.2.17 | 367737.6.133_3.peg | -
phosphoribosyl-ATP pyrophosphatase | H2O + 1-(5-Phosphoribosyl)-ATP -> H+ + Diphosphate + 1-(5-Phosphoribosyl)-AMP | cytosol | 3.6.1.31 | 367737.6.121_5_4.peg | -
phosphoribosyl-AMP cyclohydrolase | H2O + 1-(5-Phosphoribosyl)-AMP -> 1-(5-Phosphoribosyl)-5-[(5-phosphoribosylamino)methylideneamino]imidazole-4-carboxamide | cytosol | 3.5.4.19 | 367737.6.121_5_4.peg | -
1-(5-phosphoribosyl)-5-[(5-phosphoribosylamino)methylideneamino)imidazole-4-carboxamide isomerase | 1-(5-Phosphoribosyl)-5-[(5-phosphoribosylamino)methylideneamino]imidazole-4-carboxamide <-> 5-[(5-phospho-1-deoxyribulos-1-ylamino)methylideneamino]-1-(5-phosphoribosyl)imidazole-4-carboxamide | cytosol | 5.3.1.16 | 367737.6.466_6.peg | -
Imidazole-glycerol-3-phosphate synthase | L-glutamine + 5-[(5-phospho-1-deoxyribulos-1-ylamino)methylideneamino]-1-(5-phosphoribosyl)imidazole-4-carboxamide -> 5-Amino-1-(5-Phospho-D-ribosyl)imidazole-4-carboxamide + D-erythro-1-(Imidazol-4-yl)glycerol 3-phosphate + L-glutamate + H+ | cytosol | 2.4.2.- | 367737.6.468_7.peg | -
imidazoleglycerol-phosphate dehydratase | D-erythro-1-(Imidazol-4-yl)glycerol 3-phosphate -> H2O + 3-(Imidazol-4-yl)-2-oxopropyl phosphate | cytosol | 4.2.1.19 | 367737.6.964_8.peg | -
Histidinol-phosphate aminotransferase (EC 2.6.1.9) | 2-Oxoglutarate + L-Histidinol phosphate <-> L-glutamate + 3-(Imidazol-4-yl)-2-oxopropyl phosphate | cytosol | 2.6.1.9 | 367737.6.2081_9.peg | -
formimidoylglutamase | N-Formimidoyl-L-glutamate + H2O + H+ -> Formamide + L-glutamate | cytosol | 3.5.3.8 | g.1095.peg.344 | -
histidinol-phosphatase | H2O + L-Histidinol phosphate -> L-Histidinol + phosphate | cytosol | 3.1.3.15 | 367737.6.1861_11.peg | -
histidinol dehydrogenase | H2O + L-Histidinol + 2 NAD+ -> 3 H+ + L-histidine + 2 NADH | cytosol | 1.1.1.23 | 367737.6.377_15.peg | -
L-histidinol:NAD+ oxidoreductase | L-Histidinol + NAD+ <-> H+ + L-Histidinal + NADH | cytosol | - | g.1095.peg.1648 or g.1095.peg.1648 | -
L-histidinal:NAD+ oxidoreductase | H2O + L-Histidinal + NAD+ -> 2 H+ + L-histidine + NADH | cytosol | - | g.1095.peg.1648 or g.1095.peg.1648 | -
Imidazole Acetaldeyde Dehydrogenase | H2O + imidazole-4-acetaldehyde + NAD+ -> 2 H+ + imidazol-4-ylacetate + NADH | cytosol | 1.2.1.3 | g.1095.peg.1136 | -

Subsystem: Histidine metabolism